Cell wall biosynthesis in Bacteroides xylanisolvens XB1A
Subsystem of AGORA2 Bacteroides xylanisolvens XB1A, a genome-scale metabolic model of Bacteroides xylanisolvens XB1A, version 2.01. It holds 19 reactions and 17 genes.

1. glucosamine-1-phosphate N-acetyltransferase, EC 2.3.1.157
   Acetyl-CoA + D-Glucosamine 1-phosphate => N-Acetyl-D-glucosamine 1-phosphate + CoA + H+  (cytosol)
   Genes: 657309.4.4024_5_4.peg

2. glutamine synthetase (uaaAgld), EC 6.3.1.2
   ATP + Ammonium + Undecaprenyl-diphospho-N-acetylmuramoyl-(N-acetylglucosamine)-L-alanyl-D-glutamyl-L-lysyl-D-alanyl-D-alanine => ADP + H+ + phosphate + Undecaprenyl-diphospho-N-acetylmuramoyl-(N-acetylglucosamine)-L-alanyl-D-glutaminyl-L-lysyl-D-alanyl-D-alanine  (cytosol)
   Genes: 657309.4.peg.4178

3. phosphoglucosamine mutase, EC 5.4.2.10
   D-Glucosamine 1-phosphate <=> D-Glucosamine 6-phosphate  (cytosol)
   Genes: 657309.4.1896_3.peg

4. DTDP-4-Dehydrorhamnose 3, 5-Epimerase, EC 5.1.3.13
   dTDP-4-dehydro-6-deoxy-alpha-D-glucose(2-) => dTDP-4-dehydro-6-deoxy-L-mannose(2-)  (cytosol)
   Genes: 657309.4.peg.2520 or 657309.4.peg.4110

5. UDP-N-acetylenolpyruvoylglucosamine reductase, EC 1.1.1.158
   H+ + NADPH + UDP-N-acetyl-3-O-(1-carboxyvinyl)-D-glucosamine => NADP+ + UDP-N-acetylmuramate  (cytosol)
   Genes: 657309.4.peg.3326

6. UDP-N-acetylmuramoyl-L-alanine synthetase, EC 6.3.2.8
   L-alanine + ATP + UDP-N-acetylmuramate => ADP + H+ + phosphate + UDP-N-acetylmuramoyl-L-alanine  (cytosol)
   Genes: 657309.4.peg.1566

7. UDP-N-acetylmuramoyl-L-alanyl-D-glutamate synthetase, EC 6.3.2.9
   ATP + D-Glutamate + UDP-N-acetylmuramoyl-L-alanine => ADP + H+ + phosphate + UDP-N-acetylmuramoyl-L-alanyl-D-glutamate  (cytosol)
   Genes: 657309.4.peg.1569

8. UDP-N-acetylmuramoyl-L-alanyl-D-glutamyl-meso-2,6-diaminopimelate synthetase, EC 6.3.2.13
   meso-2,6-Diaminoheptanedioate + ATP + UDP-N-acetylmuramoyl-L-alanyl-D-glutamate => ADP + H+ + phosphate + UDP-N-acetylmuramoyl-L-alanyl-D-gamma-glutamyl-meso-2,6-diaminopimelate  (cytosol)
   Genes: 657309.4.peg.1571

9. UDP-N-acetylmuramoyl-L-alanyl-D-glutamyl-meso-2,6-diaminopimeloyl-D-alanyl-D-alanine synthetase, EC 6.3.2.15
   D-Alanyl-D-alanine + ATP + UDP-N-acetylmuramoyl-L-alanyl-D-gamma-glutamyl-meso-2,6-diaminopimelate => ADP + H+ + phosphate + UDP-N-acetylmuramoyl-L-alanyl-D-glutamyl-meso-2,6-diaminopimeloyl-D-alanyl-D-alanine  (cytosol)
   Genes: 657309.4.peg.1762 or 657309.4.peg.2010

10. phospho-N-acetylmuramoyl-pentapeptide-transferase (meso-2,6-diaminopimelate), EC 2.7.8.13
   Undecaprenyl phosphate + UDP-N-acetylmuramoyl-L-alanyl-D-glutamyl-meso-2,6-diaminopimeloyl-D-alanyl-D-alanine => Undecaprenyl-diphospho-N-acetylmuramoyl-L-alanyl-D-glutamyl-meso-2,6-diaminopimeloyl-D-alanyl-D-alanine + UMP  (cytosol)
   Genes: 657309.4.peg.1570

11. UDP-N-acetylglucosamine-N-acetylmuramyl-(pentapeptide)pyrophosphoryl-undecaprenol N-acetylglucosamine transferase, EC 2.4.1.227
   UDP-N-acetyl-alpha-D-glucosamine(2-) + Undecaprenyl-diphospho-N-acetylmuramoyl-L-alanyl-D-glutamyl-meso-2,6-diaminopimeloyl-D-alanyl-D-alanine => H+ + Undecaprenyl-diphospho-N-acetylmuramoyl-(N-acetylglucosamine)-L-ala-D-glu-meso-2,6-diaminopimeloyl-D-ala-D-ala + UDP  (cytosol)
   Genes: 657309.4.peg.1567

12. glutamine synthetase (uaagmda), EC 6.3.1.2
   ATP + Ammonium + Undecaprenyl-diphospho-N-acetylmuramoyl-(N-acetylglucosamine)-L-ala-D-glu-meso-2,6-diaminopimeloyl-D-ala-D-ala => ADP + H+ + phosphate + Undecaprenyl-diphospho-N-acetylmuramoyl-(N-acetylglucosamine)-L-alanyl-D-glutaminyl-meso-2,6-diaminopimeloyl-D-alanyl-D-alanine  (cytosol)
   Genes: 657309.4.peg.4178

13. Peptidoglycan subunit synthesis
   Peptidoglycan polymer (n-1 subunits) + H+ + Undecaprenyl-diphospho-N-acetylmuramoyl-(N-acetylglucosamine)-L-ala-D-glu-meso-2,6-diaminopimeloyl-D-ala-D-ala => Peptidoglycan polymer (n subunits) + CO2 + Undecaprenyl diphosphate  (cytosol)
   Genes: 657309.4.peg.3128 or 657309.4.peg.499

14. undecaprenyl-diphosphatase, EC 3.6.1.27
   H2O + Undecaprenyl diphosphate => H+ + phosphate + Undecaprenyl phosphate  (cytosol)
   Genes: 657309.4.peg.1150

15. phospho-N-acetylmuramoyl-pentapeptide-transferase (gamma-glutamate), EC 2.7.8.13
   UDP-N-acetylmuramoyl-L-alanyl-gamma-D-glutamyl-L-lysyl-D-alanyl-D-alanine + Undecaprenyl phosphate => Undecaprenyl-diphospho-N-acetylmuramoyl-L-alanyl-gamma-D-glutamyl-L-lysyl-D-alanyl-D-alanine + UMP  (cytosol)
   Genes: 657309.4.peg.1570

16. UDP-N-acetylglucosamine-N-acetylmuramyl-(pentapeptide)pyrophosphoryl-undecaprenol N-acetylglucosamine transferase, EC 2.4.1.227
   Undecaprenyl-diphospho-N-acetylmuramoyl-L-alanyl-gamma-D-glutamyl-L-lysyl-D-alanyl-D-alanine + UDP-N-acetyl-alpha-D-glucosamine(2-) => H+ + Undecaprenyl-diphospho-N-acetylmuramoyl-(N-acetylglucosamine)-L-alanyl-gamma-D-glutamyl-L-lysyl-D-alanyl-D-alanine + UDP  (cytosol)
   Genes: 657309.4.peg.1567

17. glutamine synthetase (uaaGgla), EC 6.3.1.2
   ATP + Ammonium + Undecaprenyl-diphospho-N-acetylmuramoyl-(N-acetylglucosamine)-L-alanyl-gamma-D-glutamyl-L-lysyl-D-alanyl-D-alanine => ADP + H+ + phosphate + Undecaprenyl-diphospho-N-acetylmuramoyl-(N-acetylglucosamine)-L-alanyl-D-isoglutaminyl-L-lysyl-D-alanyl-D-alanine  (cytosol)
   Genes: 657309.4.peg.4178

18. Undecaprenyl diphosphate synthase, EC 2.5.1.31
   Farnesyl diphosphate + 8 Isopentenyl diphosphate => 8 Diphosphate + Undecaprenyl diphosphate  (cytosol)

19. URFGTT, EC 2.1.1.-
   2-Octaprenyl-6-methoxy-1,4-benzoquinone + S-Adenosyl-L-methionine => 2-Octaprenyl-3-methyl-6-methoxy-1,4-benzoquinone + S-Adenosyl-L-homocysteine + H+  (cytosol)
   Genes: 657309.4.2145_13.peg